Cardiolipin Biosynthesis CL(22:6(4Z,7Z,10Z,13Z,16Z,19Z)/20:2(11Z,14Z)/20:2(11Z,14Z)/22:5(7Z,10Z,13Z,16Z,19Z)) (SMP0247857, PW249620)

Organism: Homo sapiens
Category: Metabolite Pathway / Metabolic

Summary:
Cardiolipin (CL) is an important component of the inner mitochondrial membrane where it constitutes about 20% of the total lipid composition. It is essential for the optimal function of numerous enzymes that are involved in mitochondrial energy metabolism (Wikipedia). Cardiolipin biosynthesis occurs mainly in the mitochondria, but there also exists an alternative synthesis route for CDP-diacylglycerol that takes place in the endoplasmic reticulum. This second route may supplement this pathway. All membrane-localized enzymes are coloured dark green in the image. First, dihydroxyacetone phosphate (or glycerone phosphate) from glycolysis is used by the cytosolic enzyme glycerol-3-phosphate dehydrogenase [NAD(+)] to synthesize sn-glycerol 3-phosphate. Second, the mitochondrial outer membrane enzyme glycerol-3-phosphate acyltransferase esterifies an acyl-group to the sn-1 position of sn-glycerol 3-phosphate to form 1-acyl-sn-glycerol 3-phosphate (lysophosphatidic acid or LPA). Third, the enzyme 1-acyl-sn-glycerol-3-phosphate acyltransferase converts LPA into phosphatidic acid (PA or 1,2-diacyl-sn-glycerol 3-phosphate) by esterifying an acyl-group to the sn-2 position of the glycerol backbone. PA is then transferred to the inner mitochondrial membrane to continue cardiolipin synthesis. Fourth, magnesium-dependent phosphatidate cytidylyltransferase catalyzes the conversion of PA into CDP-diacylglycerol. Fifth, CDP-diacylglycerol--glycerol-3-phosphate 3-phosphatidyltransferase synthesizes phosphatidylglycerophosphate (PGP). Sixth, phosphatidylglycerophosphatase and protein-tyrosine phosphatase dephosphorylates PGP to form phosphatidylglycerol (PG). Last, cardiolipin synthase catalyzes the synthesis of cardiolipin by transferring a phosphatidyl group from a second CDP-diacylglycerol to PG. It requires a divalent metal cation cofactor.

Proteins:
Glycerol-3-phosphate dehydrogenase [NAD(+)], cytoplasmic (GPD1, P21695); 1-Acyl-sn-glycerol-3-phosphate acyltransferase epsilon (AGPAT5, Q9NUQ2); Phosphatidate cytidylyltransferase 2 (CDS2, O95674); CDP-diacylglycerol--glycerol-3-phosphate 3-phosphatidyltransferase, mitochondrial (PGS1, Q32NB8); Phosphatidylglycerophosphatase and protein-tyrosine phosphatase 1 (PTPMT1, Q8WUK0); Cardiolipin synthase (CRLS1, Q9UJA2); Glycerol-3-phosphate acyltransferase

Genes in the diagram:
GPAM

Metabolites:
CDP-DG(22:6(4Z,7Z,10Z,13Z,16Z,19Z)/20:2(11Z,14Z)); Coenzyme A; Cytidine monophosphate; Cytidine triphosphate; Dihydroxyacetone phosphate; Docosahexaenoyl-CoA; Eicosadienoyl-CoA; Glycerol 3-phosphate; Hydrogen Ion; LysoPA(22:6(4Z,7Z,10Z,13Z,16Z,19Z)/0:0); NAD; NADH; PA(22:6(4Z,7Z,10Z,13Z,16Z,19Z)/20:2(11Z,14Z)); PG(16:0/16:0); PGP(22:6(4Z,7Z,10Z,13Z,16Z,19Z)/20:2(11Z,14Z)); Phosphate; Pyrophosphate; Water

Reactions among these elements:
1. Dihydroxyacetone phosphate + NADH => Glycerol 3-phosphate + NAD; catalyst: Glycerol-3-phosphate dehydrogenase [NAD(+)], cytoplasmic (GPD1)
2. Docosahexaenoyl-CoA + Glycerol 3-phosphate => Coenzyme A + LysoPA(22:6(4Z,7Z,10Z,13Z,16Z,19Z)/0:0); catalyst: Glycerol-3-phosphate acyltransferase (GPAM)
3. LysoPA(22:6(4Z,7Z,10Z,13Z,16Z,19Z)/0:0) + Eicosadienoyl-CoA => PA(22:6(4Z,7Z,10Z,13Z,16Z,19Z)/20:2(11Z,14Z)) + Coenzyme A; catalyst: 1-Acyl-sn-glycerol-3-phosphate acyltransferase epsilon (AGPAT5)
4. Cytidine triphosphate + PA(22:6(4Z,7Z,10Z,13Z,16Z,19Z)/20:2(11Z,14Z)) => Pyrophosphate + CDP-DG(22:6(4Z,7Z,10Z,13Z,16Z,19Z)/20:2(11Z,14Z)); catalyst: Phosphatidate cytidylyltransferase 2 (CDS2)
5. CDP-DG(22:6(4Z,7Z,10Z,13Z,16Z,19Z)/20:2(11Z,14Z)) + Glycerol 3-phosphate => PGP(22:6(4Z,7Z,10Z,13Z,16Z,19Z)/20:2(11Z,14Z)) + Cytidine monophosphate; catalyst: CDP-diacylglycerol--glycerol-3-phosphate 3-phosphatidyltransferase, mitochondrial (PGS1)

References:
PMID 16678169, PMID 21173190, PMID 22409430, PMID 18238778, PMID 16460752, PMID 24549054, PMID 7772607, PMID 14702039, PMID 17974005